One subsystem of Oxford Tomato Core Model (corihart/Thesis_code), a genome-scale metabolic model of an organism or community that the file does not name: 8 reactions.

- 0.88 PHOSPHORIBOSYL-CARBOXY-AMINOIMIDAZOLE + L-ASPARTATE + 0.1 aATP + 0.9 ATP + 0.12 aPHOSPHORIBOSYL-CARBOXY-AMINOIMIDAZOLE -> 1.02 PROTON + P-RIBOSYL-4-SUCCCARB-AMINOIMIDAZOLE + Pi + 0.8 ADP + 0.2 aADP in the p_00. SAICARSYN-RXN:Phosphoribosylaminoimidazole-succinocarboxamide synthetase (EC 6.3.2.6), no gene assigned.
- P-RIBOSYL-4-SUCCCARB-AMINOIMIDAZOLE -> FUM + AICAR in the p_00. AICARSYN-RXN:Adenylosuccinate lyase (EC 4.3.2.2), no gene assigned.
- AICAR + 10-FORMYL-THF -> PHOSPHORIBOSYL-FORMAMIDO-CARBOXAMIDE + THF in the p_00. AICARTRANSFORM-RXN:Phosphoribosylaminoimidazolecarboxamide formyltransferase (EC 2.1.2.3), no gene assigned.
- PHOSPHORIBOSYL-FORMAMIDO-CARBOXAMIDE -> WATER + IMP in the p_00. IMPCYCLOHYDROLASE-RXN:NIL (EC 3.5.4.10), no gene assigned.
- 0.88 PHOSPHORIBOSYL-CARBOXY-AMINOIMIDAZOLE + L-ASPARTATE + 0.1 aATP + 0.9 ATP + 0.12 aPHOSPHORIBOSYL-CARBOXY-AMINOIMIDAZOLE -> 1.02 PROTON + P-RIBOSYL-4-SUCCCARB-AMINOIMIDAZOLE + Pi + 0.8 ADP + 0.2 aADP in the p_12. SAICARSYN-RXN:Phosphoribosylaminoimidazole-succinocarboxamide synthetase (EC 6.3.2.6), no gene assigned.
- P-RIBOSYL-4-SUCCCARB-AMINOIMIDAZOLE -> FUM + AICAR in the p_12. AICARSYN-RXN:Adenylosuccinate lyase (EC 4.3.2.2), no gene assigned.
- AICAR + 10-FORMYL-THF -> PHOSPHORIBOSYL-FORMAMIDO-CARBOXAMIDE + THF in the p_12. AICARTRANSFORM-RXN:Phosphoribosylaminoimidazolecarboxamide formyltransferase (EC 2.1.2.3), no gene assigned.
- PHOSPHORIBOSYL-FORMAMIDO-CARBOXAMIDE -> IMP + WATER in the p_12. IMPCYCLOHYDROLASE-RXN:NIL (EC 3.5.4.10), no gene assigned.

Subsystem: inosine-5'-phosphate biosynthesis I